One subsystem of Path2Models BMID000000142004, a genome-scale metabolic model of Mycobacterium leprae (strain TN): 2 reactions and 1 gene.
The model assigns no subsystems; reactions are grouped by the KEGG pathway of their KEGG reaction, so a group may be only a fragment of its pathway. Arrows are two-way because the pipeline did not curate directions.

1. 2-phenylacetamide amidohydrolase, EC 3.5.1.4
   H(+) + H2O + 2-phenylacetamide <-> H(+) + NH4(+) + phenylacetate  (intracellular)
   Genes: ML1596

2. R05551, EC 3.5.1.4, 3.5.1.49
   H2O + acrylamide <-> acrylate + NH4(+)  (intracellular)
   Genes: ML1596

Subsystem: Styrene degradation